OptFlux repository model iPC815: Outer Membrane Porin
Organism: an organism that the file does not name
245 reactions and 1 gene.

- D-Glucose 6-phosphate [extracellular] <-> D-Glucose 6-phosphate [periplasm]. glucose 6-phosphate transport via diffusion (extracellular to periplasm), encoded by YPO1222.
- 3-cmp [extracellular] <-> 3-cmp [periplasm]. 3CMP transport via diffusion (extracellular to periplasm), encoded by YPO1222.
- D-Glucosamine [extracellular] <-> D-Glucosamine [periplasm]. D-glucosamine transport via diffusion (extracellular to periplasm), encoded by YPO1222.
- O-Phospho-L-serine [extracellular] <-> O-Phospho-L-serine [periplasm]. phospho-L-serine transport via diffusion (extracellular to periplasm), encoded by YPO1222.
- Tyramine [extracellular] <-> Tyramine [periplasm]. tyramine transport via diffusion (extracellular to periplasm), encoded by YPO1222.
- L-Proline [extracellular] <-> L-Proline [periplasm]. L-proline transport via diffusion (extracellular to periplasm), encoded by YPO1222.
- Glycerol [extracellular] <-> Glycerol [periplasm]. glycerol transport via diffusion (extracellular to periplasm), encoded by YPO1222.
- Phosphate [extracellular] <-> Phosphate [periplasm]. phosphate transport via diffusion (extracellular to periplasm), encoded by YPO1222.
- L-Malate [extracellular] <-> L-Malate [periplasm]. Malate transport via diffusion (extracellular to periplasm), encoded by YPO1222.
- 1;5-Diaminopentane [extracellular] <-> 1;5-Diaminopentane [periplasm]. 1;5-Diaminopentane transport via diffusion (extracellular to periplasm), encoded by YPO1222.
- Nicotinate [extracellular] <-> Nicotinate [periplasm]. Nicotinic acid transport via diffusion (extracellular to periplasm), encoded by YPO1222.
- Propanal [extracellular] <-> Propanal [periplasm]. propanal transport via diffusion (extracellular to periplasm), encoded by YPO1222.
- D-Ribose [extracellular] <-> D-Ribose [periplasm]. ribose transport via diffusion (extracellular to periplasm), encoded by YPO1222.
- L-Lyxose [extracellular] <-> L-Lyxose [periplasm]. L-Lyxose transport via diffusion (extracellular to periplasm), encoded by YPO1222.
- AMP [extracellular] <-> AMP [periplasm]. AMP transport via diffusion (extracellular to periplasm), encoded by YPO1222.
- sn-Glycero-3-phospho-1-inositol [extracellular] <-> sn-Glycero-3-phospho-1-inositol [periplasm]. glycero-3-phospho-1-inositol transport via diffusion (extracellular to periplasm), encoded by YPO1222.
- Calcium [extracellular] <-> Calcium [periplasm]. calcium (Ca+2) transport via diffusion (extracellular to periplasm) (EC 3.6.3.8), encoded by YPO1222.
- L-Asparagine [extracellular] <-> L-Asparagine [periplasm]. L-asparagine transport via diffusion (extracellular to periplasm), encoded by YPO1222.
- Phosphonate [extracellular] <-> Phosphonate [periplasm]. Phosphonate transport via diffusion (extracellular to periplasm), encoded by YPO1222.
- 2-Oxoglutarate [extracellular] <-> 2-Oxoglutarate [periplasm]. alpha-ketoglutarate transport via diffusion (extracellular to periplasm), encoded by YPO1222.
- 2;3-Cyclic AMP [extracellular] <-> 2;3-Cyclic AMP [periplasm]. 23cAMP transport via diffusion (extracellular to periplasm), encoded by YPO1222.
- Oxidized glutathione [extracellular] <-> Oxidized glutathione [periplasm]. glutathione (ox) transport via diffusion (extracellular to periplasm), encoded by YPO1222.
- myo-Inositol [extracellular] <-> myo-Inositol [periplasm]. inositol transport via diffusion (extracellular to periplasm), encoded by YPO1222.
- Superoxide anion [extracellular] <-> Superoxide anion [periplasm]. superoxide anion transport via diffusion (extracellular to periplasm), encoded by YPO1222.
- meso-2;6-Diaminoheptanedioate [extracellular] <-> meso-2;6-Diaminoheptanedioate [periplasm]. meso-2;6-Diaminoheptanedioate transport via diffusion (extracellular to periplasm), encoded by YPO1222.
- alpha-D-Galactose 1-phosphate [extracellular] <-> alpha-D-Galactose 1-phosphate [periplasm]. D-galactose 1-phosphate transport via diffusion (extracellular to periplasm), encoded by YPO1222.
- D-Galacturonate [extracellular] <-> D-Galacturonate [periplasm]. D-galacturonate transport via diffusion (extracellular to periplasm), encoded by YPO1222.
- D-Glyceraldehyde [extracellular] <-> D-Glyceraldehyde [periplasm]. Glyceraldehyde transport via diffusion (extracellular to periplasm), encoded by YPO1222.
- Hexanoate (n-C6:0) [extracellular] <-> Hexanoate (n-C6:0) [periplasm]. Hexanoate transport via diffusion (extracellular to periplasm), encoded by YPO1222.
- 3-hydroxycinnamic acid [extracellular] <-> 3-hydroxycinnamic acid [periplasm]. 3-hydroxycinnamic acid transport via diffusion (extracellular to periplasm), encoded by YPO1222.
- L-tartrate [extracellular] <-> L-tartrate [periplasm]. Tartrate transport via diffusion (extracellular to periplasm), encoded by YPO1222.
- Ethanol [extracellular] <-> Ethanol [periplasm]. ethanol transport via diffusion (extracellular to periplasm), encoded by YPO1222.
- D-Fructuronate [extracellular] <-> D-Fructuronate [periplasm]. D-fructuronate transport via diffusion (extracellular), encoded by YPO1222.
- 2;3-diaminopropionate [extracellular] <-> 2;3-diaminopropionate [periplasm]. 2;3-diaminopropionate transport via diffusion, encoded by YPO1222.
- L-arginine [extracellular] <-> L-arginine [periplasm]. L-arginine transport via diffusion (extracellular to periplasm), encoded by YPO1222.
- trimethylamine [extracellular] <-> trimethylamine [periplasm]. Trimethylamine transport via diffusion (extracellular to periplasm), encoded by YPO1222.
- L-alanine-D-glutamate-meso-2;6-diaminoheptanedioate [extracellular] <-> L-alanine-D-glutamate-meso-2;6-diaminoheptanedioate [periplasm]. LalaDgluMdap (tripeptide) transport via diffusion (extracellular to periplasm), encoded by YPO1222.
- gamma-butyrobetaine [extracellular] <-> gamma-butyrobetaine [periplasm]. gamma-butyrobetaine transport via diffusion (extracellular to periplasm), encoded by YPO1222.
- L-Glutamate [extracellular] <-> L-Glutamate [periplasm]. L-glutamate transport via diffusion (extracellular to periplasm), encoded by YPO1222.
- Cytosine [extracellular] <-> Cytosine [periplasm]. cytosine transport via diffusion (extracellular to periplasm), encoded by YPO1222.
- Deoxyguanosine [extracellular] <-> Deoxyguanosine [periplasm]. deoxyguanosine transport via diffusion (extracellular to periplasm), encoded by YPO1222.
- Ethanolamine [extracellular] <-> Ethanolamine [periplasm]. ethanolamine transport via diffusion (extracellular), encoded by YPO1222.
- L-Alanine [extracellular] <-> L-Alanine [periplasm]. L-alanine transport via diffusion (extracellular to periplasm), encoded by YPO1222.
- L-Methionine Sulfoxide [extracellular] <-> L-Methionine Sulfoxide [periplasm]. L-methionine S-oxide diffusion (extracellular), encoded by YPO1222.
- Phenethylamine [extracellular] <-> Phenethylamine [periplasm]. phenethylamine transport via diffusion (extracellular to periplasm), encoded by YPO1222.
- 3-AMP [extracellular] <-> 3-AMP [periplasm]. 3AMP transport via diffusion (extracellular to periplasm), encoded by YPO1222.
- Glycolate [extracellular] <-> Glycolate [periplasm]. glycolate transport via diffusion (extracellular to periplasm), encoded by YPO1222.
- GMP [extracellular] <-> GMP [periplasm]. GMP transport via diffusion (extracellular to periplasm), encoded by YPO1222.
- D-Xylose [extracellular] <-> D-Xylose [periplasm]. D-xylose transport via diffusion (extracellular to periplasm), encoded by YPO1222.
- L-Serine [extracellular] <-> L-Serine [periplasm]. L-serine transport via diffusion (extracellular to periplasm), encoded by YPO1222.
- 2(alpha-D-Mannosyl)-D-glycerate [extracellular] <-> 2(alpha-D-Mannosyl)-D-glycerate [periplasm]. 2-O-alpha-mannosyl-D-glycerate transport via diffusion (extracellular to periplasm), encoded by YPO1222.
- Taurine [extracellular] <-> Taurine [periplasm]. taurine transport via diffusion (extracellular to periplasm), encoded by YPO1222.
- (S)-Propane-1;2-diol [extracellular] <-> (S)-Propane-1;2-diol [periplasm]. (S)-Propane-1;2-diol transport via diffusion (extracellular to periplasm), encoded by YPO1222.
- sn-Glycero-3-phosphoethanolamine [extracellular] <-> sn-Glycero-3-phosphoethanolamine [periplasm]. glycero-3-phosphoethanolamine transport via diffusion (extracellular to periplasm), encoded by YPO1222.
- D-Methionine [extracellular] <-> D-Methionine [periplasm]. D-methionine transport via diffusion (extracellular to periplasm), encoded by YPO1222.
- Sodium [extracellular] <-> Sodium [periplasm]. sodium transport via diffusion (extracellular to periplasm), encoded by YPO1222.
- Allantoin [extracellular] <-> Allantoin [periplasm]. allantoin transport via diffusion (extracellular to periplasm), encoded by YPO1222.
- Chloride [extracellular] <-> Chloride [periplasm]. chloride (Cl-1) transport via diffusion (extracellular to periplasm), encoded by YPO1222.
- Xanthosine [extracellular] <-> Xanthosine [periplasm]. xanthosine transport via diffusion (extracellular to periplasm), encoded by YPO1222.
- GTP [extracellular] <-> GTP [periplasm]. GTP transport via diffusion (extracellular to periplasm), encoded by YPO1222.
- butanesulfonate [extracellular] <-> butanesulfonate [periplasm]. butanesulfonate transport via diffusion (extracellular to periplasm), encoded by YPO1222.
- D-Mannose 6-phosphate [extracellular] <-> D-Mannose 6-phosphate [periplasm]. Mannose 6-phosphate transport via diffusion (extracellular to periplasm), encoded by YPO1222.
- Mn2+ [extracellular] <-> Mn2+ [periplasm]. Manganese (Mn+2) transport via diffusion (extracellular to periplasm), encoded by YPO1222.
- Dimethyl sulfoxide [extracellular] <-> Dimethyl sulfoxide [periplasm]. Dimethyl sulfoxide transport via diffusion (extracellular to periplasm), encoded by YPO1222.
- O2 [extracellular] <-> O2 [periplasm]. oxygen transport via diffusion (extracellular to periplasm), encoded by YPO1222.
- L-Valine [extracellular] <-> L-Valine [periplasm]. L-valine transport via diffusion (extracellular to periplasm), encoded by YPO1222.
- fructoselysine [extracellular] <-> fructoselysine [periplasm]. fructoselysine transporter via diffusion (extracellular), encoded by YPO1222.
- N-Acetylmuramate [extracellular] -> N-Acetylmuramate [periplasm]. N-acetylmuramate transport via diffusion (extracellular to periplasm), encoded by YPO1222.
- L-Fucose [extracellular] <-> L-Fucose [periplasm]. L-fucose transport via diffusion (extracellular to periplasm), encoded by YPO1222.
- ethanesulfonate [extracellular] <-> ethanesulfonate [periplasm]. ethanesulfonate transport via diffusion (extracellular to periplasm), encoded by YPO1222.
- Spermidine [extracellular] <-> Spermidine [periplasm]. spermidine transport via diffusion (extracellular to periplasm), encoded by YPO1222.
- Nitrate [extracellular] <-> Nitrate [periplasm]. nitrate transport via diffusion (extracellular to periplasm), encoded by YPO1222.
- H+ [extracellular] <-> H+ [periplasm]. proton transport via diffusion (extracellular to periplasm), encoded by YPO1222.
- Formate [extracellular] <-> Formate [periplasm]. formate transport via diffusion (extracellular to periplasm), encoded by YPO1222.
- Zinc [extracellular] <-> Zinc [periplasm]. zinc (Zn+2) transport via diffusion (extracellular to periplasm), encoded by YPO1222.
- Cadmium [extracellular] <-> Cadmium [periplasm]. cadmium (Cd+2) transport via diffusion (extracellular to periplasm), encoded by YPO1222.
- Butyrate (n-C4:0) [extracellular] <-> Butyrate (n-C4:0) [periplasm]. Butyrate transport via diffusion (extracellular to periplasm), encoded by YPO1222.
- arsenite [extracellular] <-> arsenite [periplasm]. arsenite transport via diffusion (extracellular to periplasm), encoded by YPO1222.
- IMP [extracellular] <-> IMP [periplasm]. IMP transport via diffusion (extracellular to periplasm), encoded by YPO1222.
- D-Cysteine [extracellular] <-> D-Cysteine [periplasm]. D-cysteine transport via diffusion (extracellular to periplasm), encoded by YPO1222.
- sulfur dioxide [extracellular] <-> sulfur dioxide [periplasm]. SO2 transport via diffusion (extracellular to periplasm), encoded by YPO1222.
- H2 [extracellular] <-> H2 [periplasm]. hydrogen transport via diffusion (extracellular to periplasm), encoded by YPO1222.
- potassium [extracellular] <-> potassium [periplasm]. potassium transport via diffusion (extracellular to periplasm), encoded by YPO1222.
- Phenylacetaldehyde [extracellular] <-> Phenylacetaldehyde [periplasm]. phenethylacetaldehyde transport via diffusion (extracellular to periplasm), encoded by YPO1222.
- L-Cysteine [extracellular] <-> L-Cysteine [periplasm]. L-cysteine transport via diffusion (extracellular to periplasm), encoded by YPO1222.
- D-Glucuronate [extracellular] <-> D-Glucuronate [periplasm]. D-glucuronat transport via diffusion (extracellular to periplasm), encoded by YPO1222.
- L-Carnitine [extracellular] <-> L-Carnitine [periplasm]. L-carnitine transport via diffusion (extracellular to periplasm), encoded by YPO1222.
- dGMP [extracellular] <-> dGMP [periplasm]. dGMP transport via diffusion (extracellular to periplasm), encoded by YPO1222.
- agmatine [extracellular] <-> agmatine [periplasm]. agmatine transport via diffusion (extracellular to periplasm), encoded by YPO1222.
- Isethionic acid [extracellular] <-> Isethionic acid [periplasm]. isethionate transport via diffusion (extracellular to periplasm), encoded by YPO1222.
- Uracil [extracellular] <-> Uracil [periplasm]. uracil transport via diffusion (extracellular to periplasm), encoded by YPO1222.
- Xanthosine 5-phosphate [extracellular] <-> Xanthosine 5-phosphate [periplasm]. XMP transport via diffusion (extracellular to periplasm), encoded by YPO1222.
- Putrescine [extracellular] <-> Putrescine [periplasm]. putrescine transport via diffusion (extracellular to periplasm), encoded by YPO1222.
- Glycerol 3-phosphate [extracellular] <-> Glycerol 3-phosphate [periplasm]. Glycerol-3-phosphate transport via diffusion (extracellular to periplasm), encoded by YPO1222.
- L-Rhamnose [extracellular] <-> L-Rhamnose [periplasm]. L-rhamnose transport via diffusion (extracellular to periplasm), encoded by YPO1222.
- Dimethyl sulfide [extracellular] <-> Dimethyl sulfide [periplasm]. Dimethyl sulfide transport via diffusion (extracellular to periplasm), encoded by YPO1222.
- D-Lactate [extracellular] <-> D-Lactate [periplasm]. D-lactate transport via diffusion (extracellular to periplasm), encoded by YPO1222.
- D-Serine [extracellular] <-> D-Serine [periplasm]. D-serine transport via diffusion (extracellular to periplasm), encoded by YPO1222.
- Phosphotyrosine [extracellular] <-> Phosphotyrosine [periplasm]. phopho-L-tyrosine transport via diffusion (extracellular to periplasm), encoded by YPO1222.
- beta-Alanine [extracellular] <-> beta-Alanine [periplasm]. beta-alanine transport via diffusion (extracellular to periplasm), encoded by YPO1222.
- Xanthine [extracellular] <-> Xanthine [periplasm]. xanthine transport via diffusion (extracellular to periplasm), encoded by YPO1222.
- Cu+ [extracellular] <-> Cu+ [periplasm]. copper (Cu+1) transport via diffusion (extracellular to periplasm), encoded by YPO1222.
- D-Glucosamine 6-phosphate [extracellular] <-> D-Glucosamine 6-phosphate [periplasm]. D-glucosamine 6-phosphate transport via diffusion (extracellular to periplasm), encoded by YPO1222.
- Phenylpropanoate [extracellular] <-> Phenylpropanoate [periplasm]. 3-phenylpropionate transport via diffusion (extracellular to periplasm), encoded by YPO1222.
- 2;3-Cyclic UMP [extracellular] <-> 2;3-Cyclic UMP [periplasm]. 23cUMP transport via diffusion (extracellular to periplasm), encoded by YPO1222.
- Cyanate [extracellular] <-> Cyanate [periplasm]. Cyanate transport via diffusion (extracellular to periplasm), encoded by YPO1222.
- 3-GMP [extracellular] <-> 3-GMP [periplasm]. 3GMP transport via diffusion (extracellular to periplasm), encoded by YPO1222.
- D-Glucose [extracellular] <-> D-Glucose [periplasm]. glucose transport via diffusion (extracellular to periplasm), encoded by YPO1222.
- tungstate [extracellular] <-> tungstate [periplasm]. tungstate transport via diffusion (extracellular to periplasm), encoded by YPO1222.
- Fe3+ [extracellular] <-> Fe3+ [periplasm]. iron (III) transport via diffusion (extracellular to periplasm), encoded by YPO1222.
- Formaldehyde [extracellular] <-> Formaldehyde [periplasm]. formaldehyde transport via diffusion (extracellular to periplasm), encoded by YPO1222.
- Dihydroxyacetone [extracellular] <-> Dihydroxyacetone [periplasm]. Dihydroxyacetone transport via diffusion (extracellular to periplasm), encoded by YPO1222.
- acetaldehyde [extracellular] <-> acetaldehyde [periplasm]. acetaldehyde transport via diffusion (extracellular to periplasm), encoded by YPO1222.
- D-Galactose [extracellular] <-> D-Galactose [periplasm]. D-galactose transport via diffusion (extracellular to periplasm), encoded by YPO1222.
- Adenine [extracellular] <-> Adenine [periplasm]. adenine transport via diffusion (extracellular to periplasm), encoded by YPO1222.
- L-Idonate [extracellular] <-> L-Idonate [periplasm]. L-idonate transport via diffusion (extracellular to periplasm), encoded by YPO1222.
- D-Fructose [extracellular] <-> D-Fructose [periplasm]. D-fructose transport via diffusion (extracellular to periplasm), encoded by YPO1222.
- Trehalose [extracellular] <-> Trehalose [periplasm]. trehalose transport via diffusion (extracellular to periplasm), encoded by YPO1222.
- Guanosine [extracellular] <-> Guanosine [periplasm]. guanosine transport via diffusion (extracellular to periplasm), encoded by YPO1222.
- Thiamin [extracellular] <-> Thiamin [periplasm]. Thiamine transport via diffusion (extracellular to periplasm), encoded by YPO1222.
- Cys-Gly [extracellular] <-> Cys-Gly [periplasm]. L-Cysteinylglycine transport via diffusion (extracellular to periplasm), encoded by YPO1222.
- L-Arabinose [extracellular] <-> L-Arabinose [periplasm]. L-arabinose transport via diffusion (extracellular to periplasm), encoded by YPO1222.
- L-alanine-D-glutamate-meso-2;6-diaminoheptanedioate-D-alanine [extracellular] <-> L-alanine-D-glutamate-meso-2;6-diaminoheptanedioate-D-alanine [periplasm]. LalaDgluMdapDala (pentapeptide) transport via diffusion (extracellular to periplasm), encoded by YPO1222.
- L-Xylulose [extracellular] <-> L-Xylulose [periplasm]. L-xylulose transport via diffusion (extracellular to periplasm), encoded by YPO1222.
- (reduced) Glutathione [extracellular] <-> (reduced) Glutathione [periplasm]. glutathione transport via diffusion (extracellular to periplasm), encoded by YPO1222.
- Glycine [extracellular] <-> Glycine [periplasm]. Glycine transport via diffusion (extracellular to periplasm), encoded by YPO1222.
- Propionate (n-C3:0) [extracellular] <-> Propionate (n-C3:0) [periplasm]. propionate transport via diffusion, encoded by YPO1222.
- NMN [extracellular] <-> NMN [periplasm]. NMN transport via diffusion (extracellular to periplasm), encoded by YPO1222.
- UDP-N-acetyl-D-glucosamine [extracellular] <-> UDP-N-acetyl-D-glucosamine [periplasm]. UDP-N-acetyl-D-glucosamine transport via diffusion (extracellular to periplasm), encoded by YPO1222.
- Deoxyinosine [extracellular] <-> Deoxyinosine [periplasm]. deoxyinosine transport via diffusion (extracellular to periplasm), encoded by YPO1222.
- Citrate [extracellular] <-> Citrate [periplasm]. citrate transport via diffusion (extracellular to periplasm), encoded by YPO1222.
- D-Mannose [extracellular] <-> D-Mannose [periplasm]. D-mannose transport via diffusion (extracellular to periplasm), encoded by YPO1222.
- Ornithine [extracellular] <-> Ornithine [periplasm]. ornithine transport via diffusion (extracellular to periplasm), encoded by YPO1222.
- pyruvate [extracellular] <-> pyruvate [periplasm]. pyruvate transport via diffusion (extracellular to periplasm), encoded by YPO1222.
- sn-Glycero-3-phosphocholine [extracellular] <-> sn-Glycero-3-phosphocholine [periplasm]. glycero-3-phosphocholine transport via diffusion (extracellular to periplasm), encoded by YPO1222.
- Nitrite [extracellular] <-> Nitrite [periplasm]. nitrite transport via diffusion (extracellular to periplasm), encoded by YPO1222.
- Fe2+ [extracellular] <-> Fe2+ [periplasm]. iron (II) transport via diffusion (extracellular to periplasm), encoded by YPO1222.
- L-Histidine [extracellular] <-> L-Histidine [periplasm]. L-histidine transport via diffusion (extracellular to periplasm), encoded by YPO1222.
- Nitrous oxide [extracellular] <-> Nitrous oxide [periplasm]. nitrious oxide transport via diffusion (extracellular to periplasm), encoded by YPO1222.
- L-Aspartate [extracellular] <-> L-Aspartate [periplasm]. L-aspartate transport via diffusion (extracellular to periplasm), encoded by YPO1222.
- (R)-Pantothenate [extracellular] <-> (R)-Pantothenate [periplasm]. Pantothenate transport via diffusion (extracellular to periplasm), encoded by YPO1222.
- Indole [extracellular] <-> Indole [periplasm]. Indole transport via diffusion (extracellular to periplasm), encoded by YPO1222.
- 3-(3-hydroxy-phenyl)propionate [extracellular] <-> 3-(3-hydroxy-phenyl)propionate [periplasm]. 3-(3-hydroxyphenyl)propionate transport via diffusion (extracellular to periplasm), encoded by YPO1222.
- D-Alanyl-D-alanine [extracellular] <-> D-Alanyl-D-alanine [periplasm]. D-alanyl-D-alanine (DalaDala) transport via diffusion (extracellular to periplasm), encoded by YPO1222.
- Glycerophosphoglycerol [extracellular] <-> Glycerophosphoglycerol [periplasm]. glycerophoglycerol transport via diffusion (extracellular to periplasm), encoded by YPO1222.
- nickel [extracellular] <-> nickel [periplasm]. nickel transport via diffusion (extracellular to periplasm), encoded by YPO1222.
- L-Prolinylglycine [extracellular] <-> L-Prolinylglycine [periplasm]. L-Prolinylglycine transport via diffusion (extracellular to periplasm), encoded by YPO1222.
- D-Malate [extracellular] <-> D-Malate [periplasm]. D-Malate transport via diffusion (extracellular to periplasm), encoded by YPO1222.
- Hydrogen cyanide [extracellular] <-> Hydrogen cyanide [periplasm]. Cyanide transport via diffusion (extracellular to periplasm), encoded by YPO1222.
- D-Sorbitol [extracellular] <-> D-Sorbitol [periplasm]. D-sorbitol transport via diffusion (extracellular to periplasm), encoded by YPO1222.
- Sulfite [extracellular] <-> Sulfite [periplasm]. sulfite transport via diffusion (extracellular to periplasm), encoded by YPO1222.
- dCMP [extracellular] <-> dCMP [periplasm]. dCMP transport via diffusion (extracellular to periplasm), encoded by YPO1222.
- 2;3-Cyclic GMP [extracellular] <-> 2;3-Cyclic GMP [periplasm]. 23cGMP transport via diffusion (extracellular to periplasm), encoded by YPO1222.
- Decanoate (n-C10:0) [extracellular] <-> Decanoate (n-C10:0) [periplasm]. Decanoate transport via diffusion (extracellular to periplasm), encoded by YPO1222.
- Acetate [extracellular] <-> Acetate [periplasm]. Acetate transport via diffusion (extracellular to periplasm), encoded by YPO1222.
- O-Acetyl-L-serine [extracellular] <-> O-Acetyl-L-serine [periplasm]. O-Acetyl-L-serine transport via diffusion (extracellular to periplasm), encoded by YPO1222.
- Thiosulfate [extracellular] <-> Thiosulfate [periplasm]. thiosulfate transport via diffusion (extracellular to periplasm), encoded by YPO1222.
- Thiocyanate [extracellular] <-> Thiocyanate [periplasm]. Thiocyanate transport via diffusion (extracellular to periplasm), encoded by YPO1222.
- dUMP [extracellular] <-> dUMP [periplasm]. dUMP transport via diffusion (extracellular to periplasm), encoded by YPO1222.
- S-Methyl-L-methionine [extracellular] <-> S-Methyl-L-methionine [periplasm]. S-methyl-L-methionine transport via diffusion (extracellular to periplasm), encoded by YPO1222.
- D-Glucarate [extracellular] <-> D-Glucarate [periplasm]. D-glucarate transport via diffusion (extracellular to periplasm), encoded by YPO1222.
- Cytidine [extracellular] <-> Cytidine [periplasm]. cytidine transport via diffusion (extracellular to periplasm), encoded by YPO1222.
- alpha-D-Ribose 5-phosphate [extracellular] <-> alpha-D-Ribose 5-phosphate [periplasm]. Ribose 5-phosphate transport via diffusion (extracellular to periplasm), encoded by YPO1222.
- Dopamine [extracellular] <-> Dopamine [periplasm]. dopamine transport via diffusion (extracellular to periplasm), encoded by YPO1222.
- L-Homoserine [extracellular] <-> L-Homoserine [periplasm]. L-homoserine transport via diffusion (extracellular to periplasm), encoded by YPO1222.
- (R)-Propane-1;2-diol [extracellular] <-> (R)-Propane-1;2-diol [periplasm]. (R)-Propane-1;2-diol transport via diffusion (extracellular to periplasm), encoded by YPO1222.
- Choline [extracellular] <-> Choline [periplasm]. choline transport via diffusion (extracellular to periplasm), encoded by YPO1222.
- Hg2+ [extracellular] <-> Hg2+ [periplasm]. mercury (Hg+2) transport via diffusion (extracellular to periplasm), encoded by YPO1222.
- L-Isoleucine [extracellular] <-> L-Isoleucine [periplasm]. L-isoleucine transport via diffusion (extracellular to periplasm), encoded by YPO1222.
- UMP [extracellular] <-> UMP [periplasm]. UMP transport via diffusion (extracellular to periplasm), encoded by YPO1222.
- UDP-D-glucuronate [extracellular] <-> UDP-D-glucuronate [periplasm]. UDP-D-glucuronate transport via diffusion (extracellular to periplasm), encoded by YPO1222.
- CMP [extracellular] <-> CMP [periplasm]. CMP transport via diffusion (extracellular to periplasm), encoded by YPO1222.
- L-Lysine [extracellular] <-> L-Lysine [periplasm]. L-lysine transport via diffusion (extracellular to periplasm), encoded by YPO1222.
- Molybdate [extracellular] <-> Molybdate [periplasm]. molybdate transport via diffusion (extracellular to periplasm), encoded by YPO1222.
- Thymidine [extracellular] <-> Thymidine [periplasm]. thymidine transport via diffusion (extracellular to periplasm), encoded by YPO1222.
- L-Threonine [extracellular] <-> L-Threonine [periplasm]. L-threonine transport via diffusion (extracellular to periplasm), encoded by YPO1222.
- L-Lactate [extracellular] <-> L-Lactate [periplasm]. L-lactate transport via diffusion (extracellular to periplasm), encoded by YPO1222.
- methanesulfonate [extracellular] <-> methanesulfonate [periplasm]. methanesulfonate transport via diffusion (extracellular to periplasm), encoded by YPO1222.
- 4-Aminobutanoate [extracellular] <-> 4-Aminobutanoate [periplasm]. 4-aminobutyrate transport via diffusion (extracellular to periplasm), encoded by YPO1222.
- Lactose [extracellular] <-> Lactose [periplasm]. Lactose transport via diffusion (extracellular to periplasm), encoded by YPO1222.
- sulfoacetate [extracellular] <-> sulfoacetate [periplasm]. sulfoaceate transport via diffusion (extracellular to periplasm), encoded by YPO1222.
- UDPgalactose [extracellular] <-> UDPgalactose [periplasm]. UDPgalactose transport via diffusion (extracellular to periplasm), encoded by YPO1222.
- L-Glutamine [extracellular] <-> L-Glutamine [periplasm]. L-glutamine transport via diffusion (extracellular to periplasm), encoded by YPO1222.
- N-Acetyl-D-galactosamine [extracellular] <-> N-Acetyl-D-galactosamine [periplasm]. N-acetyl-D-galactosamine transport via diffusion (extracellular to periplasm), encoded by YPO1222.
- magnesium [extracellular] <-> magnesium [periplasm]. magnesium (Mg+2) transport via diffusion (extracellular to periplasm), encoded by YPO1222.
- Fumarate [extracellular] <-> Fumarate [periplasm]. Fumarate transport via diffusion (extracellular to periplasm), encoded by YPO1222.
- 3;4-Dihydroxyphenylacetaldehyde [extracellular] <-> 3;4-Dihydroxyphenylacetaldehyde [periplasm]. dihydroxyphenylacetaldehyde transport via diffusion (extracellular to periplasm), encoded by YPO1222.
- N-Acetyl-D-glucosamine(anhydrous)N-Acetylmuramic acid [extracellular] <-> N-Acetyl-D-glucosamine(anhydrous)N-Acetylmuramic acid [periplasm]. GlcNAc-anhMurNAc transport via diffusion (extracellular to periplasm), encoded by YPO1222.
- L-Tyrosine [extracellular] <-> L-Tyrosine [periplasm]. L-tyrosine transport via diffusion (extracellular to periplasm), encoded by YPO1222.
- D-Allose [extracellular] <-> D-Allose [periplasm]. Allose transport via diffusion (extracellular to periplasm), encoded by YPO1222.
- Glycine betaine [extracellular] <-> Glycine betaine [periplasm]. Glycine betaine transport via diffusion (extracellular to periplasm), encoded by YPO1222.
- D-Glucose 1-phosphate [extracellular] <-> D-Glucose 1-phosphate [periplasm]. D-glucose 1-phosphate transport via diffusion, encoded by YPO1222.
- L-Phenylalanine [extracellular] <-> L-Phenylalanine [periplasm]. L-phenylalanine transport via diffusion (extracellular to periplasm), encoded by YPO1222.
- 3-UMP [extracellular] <-> 3-UMP [periplasm]. 3UMP transport via diffusion (extracellular to periplasm), encoded by YPO1222.
- D-Glucuronate 1-phosphate [extracellular] <-> D-Glucuronate 1-phosphate [periplasm]. D-glucuronate 1-phosphate transport via diffusion (extracellular to periplasm), encoded by YPO1222.
- L-Tryptophan [extracellular] <-> L-Tryptophan [periplasm]. L-tryptophan transport via diffusion (extracellular to periplasm), encoded by YPO1222.
- N-Acetyl-D-galactosamine 1-phosphate [extracellular] <-> N-Acetyl-D-galactosamine 1-phosphate [periplasm]. N-acetyl-D-galactosamine 1-phosphate transport via diffusion (extracellular to periplasm), encoded by YPO1222.
- N-Acetyl-D-mannosamine [extracellular] <-> N-Acetyl-D-mannosamine [periplasm]. N-acetyl-D-mannosamine transport via diffusion (extracellular to periplasm), encoded by YPO1222.
- L-Ascorbate [extracellular] <-> L-Ascorbate [periplasm]. L-ascorbate transport via diffusion (extracellular to periplasm), encoded by YPO1222.
- L-Leucine [extracellular] <-> L-Leucine [periplasm]. L-leucine transport via diffusion (extracellular to periplasm), encoded by YPO1222.
- D-Alanine [extracellular] <-> D-Alanine [periplasm]. D-Alanine transport via diffusion (extracellular to periplasm), encoded by YPO1222.
- D-Galactonate [extracellular] <-> D-Galactonate [periplasm]. D-galactonate transport via diffusion (extracellular to periplasm), encoded by YPO1222.
- 5-Dehydro-D-gluconate [extracellular] <-> 5-Dehydro-D-gluconate [periplasm]. 5-Dehydro-D-gluconate transport via diffusion (extracellular to periplasm), encoded by YPO1222.
- psicoselysine [extracellular] <-> psicoselysine [periplasm]. psicoselysine transporter via diffusion (extracellular), encoded by YPO1222.
- Orotate [extracellular] <-> Orotate [periplasm]. Orotate transport via diffusion (extracellular to periplasm), encoded by YPO1222.
- dIMP [extracellular] <-> dIMP [periplasm]. dIMP transport via diffusion (extracellular to periplasm), encoded by YPO1222.
- octanoate (n-C8:0) [extracellular] <-> octanoate (n-C8:0) [periplasm]. Octanoate transport via diffusion (extracellular to periplasm), encoded by YPO1222.
- L-Methionine [extracellular] <-> L-Methionine [periplasm]. L-methionine transport via diffusion (extracellular to periplasm), encoded by YPO1222.
- L-methionine-R-sulfoxide [extracellular] <-> L-methionine-R-sulfoxide [periplasm]. L-methionine R-oxide diffusion (extracellular), encoded by YPO1222.
- Nitric oxide [extracellular] <-> Nitric oxide [periplasm]. nitric oxide transport via diffusion (extracellular to periplasm), encoded by YPO1222.
- (R)-Glycerate [extracellular] <-> (R)-Glycerate [periplasm]. D-glycerate transport via diffusion (extracellular to periplasm), encoded by YPO1222.
- Thymine [extracellular] <-> Thymine [periplasm]. thymine transport via diffusion (extracellular to periplasm), encoded by YPO1222.
- Glycerophosphoserine [extracellular] <-> Glycerophosphoserine [periplasm]. glycerophosphserine transport via diffusion (extracellular to periplasm), encoded by YPO1222.
- Glycerol 2-phosphate [extracellular] <-> Glycerol 2-phosphate [periplasm]. Glycerol-2-phosphate transport via diffusion (extracellular to periplasm), encoded by YPO1222.
- Melibiose [extracellular] <-> Melibiose [periplasm]. melibiose transport via diffusion (extracellular to periplasm), encoded by YPO1222. Closed in the default model.
- beta D-Galactose [extracellular] <-> beta D-Galactose [periplasm]. beta D-galactose transport via diffusion (extracellular to periplasm), encoded by YPO1222.
- CO2 [extracellular] <-> CO2 [periplasm]. CO2 transport via diffusion (extracellular to periplasm), encoded by YPO1222.
- UDP-N-acetyl-D-galactosamine [extracellular] <-> UDP-N-acetyl-D-galactosamine [periplasm]. UDP-N-acetyl-D-galactosamine transport via diffusion (extracellular to periplasm), encoded by YPO1222.
- D-Mannitol [extracellular] <-> D-Mannitol [periplasm]. mannitol transport via diffusion (extracellular to periplasm), encoded by YPO1222.
- 4-Hydroxyphenylacetaldehyde [extracellular] <-> 4-Hydroxyphenylacetaldehyde [periplasm]. 4-hydroxyphenylacetaldehyde transport via diffusion (extracellular to periplasm), encoded by YPO1222.
- UDPglucose [extracellular] <-> UDPglucose [periplasm]. UDPglucose transport via diffusion (extracellular to periplasm), encoded by YPO1222.
- Shikimate [extracellular] <-> Shikimate [periplasm]. shikimate transport via diffusion (extracellular to periplasm), encoded by YPO1222.
- GDP [extracellular] <-> GDP [periplasm]. GDP transport via diffusion (extracellular to periplasm), encoded by YPO1222.
- Galactitol [extracellular] <-> Galactitol [periplasm]. Galactitol transport via diffusion (extracellular to periplasm), encoded by YPO1222.
- dAMP [extracellular] <-> dAMP [periplasm]. dAMP transport via diffusion (extracellular to periplasm), encoded by YPO1222.
- dTMP [extracellular] <-> dTMP [periplasm]. dTMP transport via diffusion (extracellular to periplasm), encoded by YPO1222.
- Sulfate [extracellular] <-> Sulfate [periplasm]. sulfate transport via diffusion (extracellular to periplasm), encoded by YPO1222.
- Co2+ [extracellular] <-> Co2+ [periplasm]. cobalt (Co+2) transport via diffusion (extracellular to periplasm), encoded by YPO1222.
- N-Acetyl-D-glucosamine [extracellular] <-> N-Acetyl-D-glucosamine [periplasm]. N-Acetyl-D-glucosamine transport via diffusion (extracellular to periplasm), encoded by YPO1222.
- L-Threonine O-3-phosphate [extracellular] <-> L-Threonine O-3-phosphate [periplasm]. phospho-L-threonine transport via diffusion (extracellular to periplasm), encoded by YPO1222.
- D-Fructose 6-phosphate [extracellular] <-> D-Fructose 6-phosphate [periplasm]. fructose 6-phosphate transport via diffusion (extracellular to periplasm), encoded by YPO1222.
- Hydrogen sulfide [extracellular] <-> Hydrogen sulfide [periplasm]. h2s transport via diffusion (extracellular to periplasm), encoded by YPO1222.
- Cu2+ [extracellular] <-> Cu2+ [periplasm]. copper (Cu+2) transport via diffusion (extracellular to periplasm), encoded by YPO1222.
- 2;3-Cyclic CMP [extracellular] <-> 2;3-Cyclic CMP [periplasm]. 23cCMP transport via diffusion (extracellular to periplasm), encoded by YPO1222.
- Hydrogen peroxide [extracellular] <-> Hydrogen peroxide [periplasm]. hydrogen peroxide transport via diffusion (external), encoded by YPO1222.
- L-Galactonate [extracellular] <-> L-Galactonate [periplasm]. L-galactonate transport via diffusion (extracellular to periplasm), encoded by YPO1222.
- D-Galactarate [extracellular] <-> D-Galactarate [periplasm]. D-galactarte transport via diffusion (extracellular to periplasm), encoded by YPO1222.
- Acetoacetate [extracellular] <-> Acetoacetate [periplasm]. acetoacetate transport via diffusion (extracellular to periplasm), encoded by YPO1222.
- N-Acetyl-D-glucosamine 1-phosphate [extracellular] <-> N-Acetyl-D-glucosamine 1-phosphate [periplasm]. N-acetyl-D-glucosamine 1-phosphate transport via diffusion (extracellular to periplasm), encoded by YPO1222.
- Trimethylamine N-oxide [extracellular] <-> Trimethylamine N-oxide [periplasm]. Trimethylamine N-oxide transport via diffusion (extracellular to periplasm), encoded by YPO1222.
- Ammonium [extracellular] <-> Ammonium [periplasm]. ammonia transport via diffusion (extracellular to periplasm), encoded by YPO1222.
- 2-Dehydro-3-deoxy-D-gluconate [extracellular] <-> 2-Dehydro-3-deoxy-D-gluconate [periplasm]. 2-dehydro-3-deoxy-D-gluconate transport via diffusion (extracellular to periplasm), encoded by YPO1222.
- D-Gluconate [extracellular] <-> D-Gluconate [periplasm]. D-gluconate transport via diffusion (extracellular to periplasm), encoded by YPO1222.
- Hypoxanthine [extracellular] <-> Hypoxanthine [periplasm]. Hypoxanthine transport via diffusion (extracellular to periplasm), encoded by YPO1222.
- Succinate [extracellular] <-> Succinate [periplasm]. succinate transport via diffusion (extracellular to periplasm), encoded by YPO1222.